One subsystem of iHN637_CO (FrekMown/chemocobra), a genome-scale metabolic model of an organism or community that the file does not name: 4 reactions and 6 genes.
The model file names no subsystems; reactions are grouped by the subsystem or pathway that their identifiers have in BiGG, VMH, KEGG or MetaCyc, so a group may be only a fragment of its pathway.

reaction | equation | compartment | EC | gene rule | PMID
Malic enzyme (NAD) | L-Malate + Nicotinamide adenine dinucleotide → CO2 + Nicotinamide adenine dinucleotide - reduced + Pyruvate | cytosol | 1.1.1.38, 1.1.1.39 | CLJU_RS15045 or CLJU_RS12495 | -
Malic enzyme (NADP) | L-Malate + Nicotinamide adenine dinucleotide phosphate → CO2 + Nicotinamide adenine dinucleotide phosphate - reduced + Pyruvate | cytosol | 1.1.1.40 | CLJU_RS02030 or CLJU_RS18940 | -
Inorganic diphosphatase | H2O + Diphosphate → H+ + 2 Phosphate | cytosol | 3.6.1.1 | CLJU_RS05135 | -
Phosphoenolpyruvate carboxykinase | ATP + Oxaloacetate → ADP + CO2 + Phosphoenolpyruvate | cytosol | 4.1.1.49 | CLJU_RS03050 | -

Subsystem: Anaplerotic Reactions